Pyrimidine catabolism in Streptococcus agalactiae BSU252
Subsystem of AGORA2 Streptococcus agalactiae BSU252, a genome-scale metabolic model of Streptococcus agalactiae BSU252, version 2.01. It holds 12 reactions and 13 genes.

1. ATP:2-deoxy-5-hydroxymethylcytidine-5-diphosphate phosphotransferase
   2-Deoxy-5-hydroxymethylcytidine-5-diphosphate + ATP <=> 2-Deoxy-5-hydroxymethylcytidine-5-triphosphate + ADP  (cytosol)
   Genes: WP_000438314.1

2. dCMP deaminase irreversible
   dCMP + H2O + H+ => dUMP + Ammonium  (cytosol)
   Genes: SAG0092_RS115905

3. 5-Nucleotidase (dUMP), EC 3.1.3.5, 3.1.3.89
   dUMP + H2O => Deoxyuridine + phosphate  (cytosol)
   Genes: SAG0092_RS119210
   Rhea 29358; KEGG R02102; MetaNetX MNXR102028

4. dCTP aminohydrolase (dUMP-forming)
   dCTP + 2 H2O => dUMP + Ammonium + Diphosphate  (cytosol)
   Genes: WP_000526762.1 or SAG0092_RS116605
   MetaNetX MNXR93919

5. DUTP Diphosphatase, EC 3.6.1.-, 3.6.1.23, 3.6.1.9
   dUTP + H2O => dUMP + H+ + Diphosphate  (cytosol)
   Genes: (WP_000049186.1 or SAG0092_RS112220) or (SAG0092_RS112355 or WP_000905327.1)
   Rhea 10251; KEGG R02100; MetaNetX MNXR97822

6. 5-Nucleotidase (UMP), EC 3.1.3.5
   H2O + UMP => phosphate + Uridine  (cytosol)
   Genes: SAG0092_RS119210
   Rhea 29362; KEGG R00963; MetaNetX MNXR102032

7. Pyrimidine-Nucleoside Phosphorylase (Uracil), EC 2.4.2.2, 2.4.2.3
   phosphate + Uridine <=> alpha-D-Ribose 1-phosphate + uracil  (cytosol)
   Genes: SAG0092_RS112670 or SAG0092_RS119890 or udp
   Rhea 24391; KEGG R01876; MetaNetX MNXR103377

8. 5-Nucleotidase (dCMP), EC 3.1.3.5, 3.1.3.89
   dCMP + H2O => Deoxycytidine + phosphate  (cytosol)
   Genes: SAG0092_RS119210
   Rhea 29366; KEGG R01664; MetaNetX MNXR102033

9. Deoxycytidine Deaminase, EC 3.5.4.5
   Deoxycytidine + H2O + H+ => Deoxyuridine + Ammonium  (cytosol)
   Genes: (WP_000526762.1 or SAG0092_RS116605) or SAG0092_RS113420
   Rhea 13436; KEGG R02485; MetaNetX MNXR97207

10. 5-Nucleotidase (CMP), EC 3.1.3.5, 3.1.3.91
   CMP + H2O => Cytidine + phosphate  (cytosol)
   Genes: SAG0092_RS119210
   Rhea 29370; KEGG R00511; MetaNetX MNXR102034

11. Cytidine Deaminase, EC 3.5.4.5
   Cytidine + H2O + H+ => Ammonium + Uridine  (cytosol)
   Genes: (SAG0092_RS116605 or WP_000526762.1) or SAG0092_RS113420
   Rhea 16072; KEGG R01878; MetaNetX MNXR97039

12. 5-Nucleotidase (dTMP), EC 3.1.3.35, 3.1.3.5, 3.1.3.89
   dTMP + H2O => phosphate + Thymidine  (cytosol)
   Genes: SAG0092_RS119210
   Rhea 11083; KEGG R01569; MetaNetX MNXR102035

Genes: WP_000438314.1, SAG0092_RS116605, WP_000526762.1, SAG0092_RS113420, SAG0092_RS115905, WP_000049186.1, SAG0092_RS112220, SAG0092_RS112355, WP_000905327.1, SAG0092_RS119210, SAG0092_RS112670, SAG0092_RS119890, udp